A KEGG organism pathway
Organism: Sphaerobacter thermophilus (Prokaryotes > Bacteria > Thermomicrobiota > Sphaerobacter)
Derived from the reference map by orthology, which does not show that the pathway is active here.

Reaction sequence 1 (genes listed for only part of it):
1. 3,4-Dihydroxyphenylacetate => 2-Hydroxy-5-carboxymethylmuconate semialdehyde. Reaction R03303. No gene is listed for this step.
2. 2-Hydroxy-5-carboxymethylmuconate semialdehyde => 5-Carboxymethyl-2-hydroxymuconate. 2-Hydroxy-5-carboxymethylmuconate semialdehyde + NAD+ + H2O <=> 5-Carboxymethyl-2-hydroxymuconate + NADH + H+ (R04418, EC 1.2.1.60). Catalysed by 5-carboxymethyl-2-hydroxymuconic-semialdehyde dehydrogenase: Sthe_2804.
3. 5-Carboxymethyl-2-hydroxymuconate => 5-Carboxy-2-oxohept-3-enedioate. Reaction R04379. No gene is listed for this step.
4. 5-Carboxy-2-oxohept-3-enedioate => 2-Hydroxyhepta-2,4-dienedioate. 5-Carboxy-2-oxohept-3-enedioate <=> 2-Hydroxyhepta-2,4-dienedioate + CO2 (R04380, EC 4.1.1.68). Catalysed by 5-oxopent-3-ene-1,2,5-tricarboxylate decarboxylase / 2-hydroxyhepta-2,4-diene-1,7-dioate isomerase: Sthe_2803.
5. 2-Hydroxyhepta-2,4-dienedioate => 2-Oxohept-3-enedioate. 2-Oxohept-3-enedioate <=> 2-Hydroxyhepta-2,4-dienedioate (R04134, EC 5.3.3.-). Catalysed by 5-oxopent-3-ene-1,2,5-tricarboxylate decarboxylase / 2-hydroxyhepta-2,4-diene-1,7-dioate isomerase: Sthe_2803.

Further reactions:
- Catechol => 2-Hydroxymuconate semialdehyde. Catechol + Oxygen <=> 2-Hydroxymuconate semialdehyde (R00816, EC 1.13.11.2). Catalysed by catechol 2,3-dioxygenase: Sthe_1119; catechol 2,3-dioxygenase: Sthe_2979.
- 4-Methylcatechol => 2-Hydroxy-5-methyl-cis,cis-muconic semialdehyde. 4-Methylcatechol + Oxygen <=> 2-Hydroxy-5-methyl-cis,cis-muconic semialdehyde (R05295, EC 1.13.11.2). Catalysed by catechol 2,3-dioxygenase: Sthe_1119; catechol 2,3-dioxygenase: Sthe_2979.
- trans-Cinnamate => cis-3-(3-Carboxyethenyl)-3,5-cyclohexadiene-1,2-diol. trans-Cinnamate + Oxygen + NADH + H+ <=> cis-3-(3-Carboxyethenyl)-3,5-cyclohexadiene-1,2-diol + NAD+ (R06783, EC 1.14.12.19). Catalysed by 3-phenylpropionate/trans-cinnamate dioxygenase ferredoxin reductase component: Sthe_3232; 3-phenylpropionate/trans-cinnamate dioxygenase ferredoxin component: Sthe_3233.
- 3,4-Dihydroxybenzoate => 3-Carboxy-cis,cis-muconate. 3,4-Dihydroxybenzoate + Oxygen <=> 3-Carboxy-cis,cis-muconate (R01631, EC 1.13.11.3). Catalysed by protocatechuate 3,4-dioxygenase, alpha subunit: Sthe_0604; protocatechuate 3,4-dioxygenase, beta subunit: Sthe_0603.
- 3-Carboxy-cis,cis-muconate => 2-Carboxy-2,5-dihydro-5-oxofuran-2-acetate. 2-Carboxy-2,5-dihydro-5-oxofuran-2-acetate <=> 3-Carboxy-cis,cis-muconate (R03307, EC 5.5.1.2). Catalysed by 3-carboxy-cis,cis-muconate cycloisomerase: Sthe_0607.
- 2-Carboxy-2,5-dihydro-5-oxofuran-2-acetate => 2-Oxo-2,3-dihydrofuran-5-acetate. 2-Carboxy-2,5-dihydro-5-oxofuran-2-acetate <=> 2-Oxo-2,3-dihydrofuran-5-acetate + CO2 (R03470, EC 4.1.1.44). Catalysed by 4-carboxymuconolactone decarboxylase: Sthe_0602.
- 4-Hydroxybenzoate => 3,4-Dihydroxybenzoate. 4-Hydroxybenzoate + Oxygen + NADPH + H+ <=> 3,4-Dihydroxybenzoate + NADP+ + H2O (R01298, EC 1.14.13.2). Catalysed by p-hydroxybenzoate 3-monooxygenase: Sthe_0601.
- 2,3-Dihydroxytoluene => 2-Hydroxy-6-keto-2,4-heptadienoate. 2,3-Dihydroxytoluene + Oxygen <=> 2-Hydroxy-6-keto-2,4-heptadienoate (R04089, EC 1.13.11.2). Catalysed by catechol 2,3-dioxygenase: Sthe_1119; catechol 2,3-dioxygenase: Sthe_2979.
- 4-Hydroxyphenylacetate => 3,4-Dihydroxyphenylacetate. 4-Hydroxyphenylacetate + Oxygen + NADH + H+ <=> 3,4-Dihydroxyphenylacetate + NAD+ + H2O (R02698, EC 1.14.14.9). Catalysed by 4-hydroxyphenylacetate 3-monooxygenase: Sthe_2805.
- 3-Vinylcatechol => 2-Hydroxy-6-oxoocta-2,4,7-trienoate. 3-Vinylcatechol + Oxygen <=> 2-Hydroxy-6-oxoocta-2,4,7-trienoate (R05404, EC 1.13.11.2). Catalysed by catechol 2,3-dioxygenase: Sthe_1119; catechol 2,3-dioxygenase: Sthe_2979.
- Phenylpropanoate => cis-3-(Carboxy-ethyl)-3,5-cyclo-hexadiene-1,2-diol. Phenylpropanoate + Oxygen + NADH + H+ <=> cis-3-(Carboxy-ethyl)-3,5-cyclo-hexadiene-1,2-diol + NAD+ (R06782, EC 1.14.12.19). Catalysed by 3-phenylpropionate/trans-cinnamate dioxygenase ferredoxin reductase component: Sthe_3232; 3-phenylpropionate/trans-cinnamate dioxygenase ferredoxin component: Sthe_3233.
- 1-Hydroxymethylnaphthalene => 1-Naphthaldehyde. 1-Hydroxymethylnaphthalene + NAD+ <=> 1-Naphthaldehyde + NADH + H+ (R06917, EC 1.1.1.1). Catalysed by S-(hydroxymethyl)glutathione dehydrogenase / alcohol dehydrogenase: Sthe_3385.
- (2-Naphthyl)methanol => 2-Naphthaldehyde. (2-Naphthyl)methanol + NAD+ <=> 2-Naphthaldehyde + NADH + H+ (R06927, EC 1.1.1.1). Catalysed by S-(hydroxymethyl)glutathione dehydrogenase / alcohol dehydrogenase: Sthe_3385.

Name of this pathway: Degradation of aromatic compounds - Sphaerobacter thermophilus
KEGG pathway sti01220
Class: Pathway map

Microorganisms are known to be capable of degrading diverse chemical substances including man-made chemicals in the environment that are mostly aromatic compounds. This diagram illustrates combination patterns of reaction modules for biodegradation of aromatic compounds, consisting of three main types of ring dihydroxylation modules, followed by meta- or ortho-cleavage modules, together with an optional preprocessing module for converting methyl group to carboxyl group on the aromatic ring.
